One subsystem of AGORA2 Escherichia coli PCN033, a genome-scale metabolic model of Escherichia coli PCN033, version 2.01: 77 reactions and 48 genes.

reaction | equation | compartment | EC | gene rule | PMID
2,3-Cyclic UMP 3-nucleotidohydrolase | 2,3-cyclic UMP(1-) + H2O → 3-UMP(2-) + H+ | cytosol | 3.1.4.16 | PPECC33_RS23290 | -
2,3-Cyclic CMP 3-nucleotidohydrolase | 2,3-Cyclic CMP + H2O → 3-cmp + H+ | cytosol | 3.1.4.16 | PPECC33_RS23290 | -
2,3-Cyclic AMP 3-nucleotidohydrolase | 2,3-Cyclic AMP + H2O → 3-AMP(2-) + H+ | cytosol | 3.1.4.16 | PPECC33_RS23290 | -
2,3-Cyclic GMP 3-nucleotidohydrolase | 2,3-Cyclic GMP + H2O → 3-GMP + H+ | cytosol | 3.1.4.16 | PPECC33_RS23290 | -
Adenylate Kinase | AMP + ATP ⇌ 2 ADP | cytosol | 2.7.4.3 | 1001989.3.422_17.peg | -
adenylate kinase (Inorganic triphosphate) | AMP + triphosphate(5-) ⇌ ADP + Diphosphate | cytosol | 2.7.4.3 | PPECC33_RS02640 | -
Adentylate Kinase (GTP) | AMP + GTP ⇌ ADP + GDP | cytosol | 2.7.4.10, 2.7.4.4 | 1001989.3.422_17.peg | -
Adenylate Cyclase | ATP → 3,5-cyclic AMP(1-) + Diphosphate | cytosol | 4.6.1.1 | (PPECC33_RS20840 or PPECC33_RS16825) or (PPECC33_RS16825 or PPECC33_RS20840) | -
ADPribose Diphosphatase | ADPribose + H2O → AMP + 2 H+ + alpha-D-Ribose 5-phosphate | cytosol | 3.6.1.13 | PPECC33_RS16725 | -
AMP nucleosidase | AMP + H2O → Adenine + alpha-D-Ribose 5-phosphate | cytosol | 3.2.2.4 | PPECC33_RS10730 | -
adenine deaminase | Adenine + H2O + H+ → Hypoxanthine + Ammonium | cytosol | 3.5.4.2 | PPECC33_RS20075 | -
hypoxanthine dehydrogenase | H2O + Hypoxanthine + NAD+ → H+ + NADH + Xanthine | cytosol | 1.17.1.4 | PPECC33_RS01650 or PPECC33_RS15515 or PPECC33_RS15520 or PPECC33_RS15525 | -
Purine-Nucleoside Phosphorylase (Xanthosine) | phosphate + xanthosine ⇌ alpha-D-Ribose 1-phosphate + Xanthine | cytosol | 2.4.2.-, 2.4.2.1 | PPECC33_RS24370 | -
Purine-Nucleoside Phosphorylase (Adenosine) | Adenosine + phosphate ⇌ Adenine + alpha-D-Ribose 1-phosphate | cytosol | 2.4.2.1 | PPECC33_RS24370 | -
Ap4A hydrolase | P(1),P(4)-bis(5-adenosyl) tetraphosphate(4-) + H2O → 2 ADP + 2 H+ | cytosol | 3.6.1.41 | PPECC33_RS00290 | -
3, 5-Bisphosphate Nucleotidase | H2O + adenosine 3,5-bismonophosphate(4-) → AMP + phosphate | cytosol | 3.1.3.7, 3.1.3.97 | PPECC33_RS23295 | -
ATPcytidine 5-Phosphotransferase | ATP + Cytidine → ADP + CMP + H+ | cytosol | 2.7.1.213, 2.7.1.48 | PPECC33_RS11125 | -
cytidine kinase (GTP) | Cytidine + GTP → CMP + GDP + H+ | cytosol | 2.7.1.213, 2.7.1.48 | PPECC33_RS11125 | -
Cytidylate Kinase (CMP) | ATP + CMP ⇌ ADP + CDP | cytosol | 2.7.4.14, 2.7.4.25 | PPECC33_RS05005 | -
adenylate kinase (CTP) | AMP + CTP ⇌ ADP + CDP | cytosol | - | 1001989.3.422_17.peg | -
Nucleoside-Diphosphate Kinase (ATP:CDP) | ATP + CDP ⇌ ADP + CTP | cytosol | 2.7.4.6 | PPECC33_RS13570 | -
dCTP deaminase | CTP + H2O + H+ → Ammonium + UTP | cytosol | 3.5.4.13 | PPECC33_RS11120 | -
CTP Synthase (NH3) | ATP + Ammonium + UTP → ADP + CTP + 2 H+ + phosphate | cytosol | 6.3.4.2 | PPECC33_RS14960 | -
ribonucleoside-triphosphate reductase (CTP) | CTP + Reduced thioredoxin → dCTP + H2O + Oxidized thioredoxin | cytosol | 1.17.4.2 | PPECC33_RS23435 | -
adenylate kinase (dCTP) | AMP + dCTP ⇌ ADP + dCDP | cytosol | - | 1001989.3.422_17.peg | -
Cytidylate Kinase (dCMP) | ATP + dCMP ⇌ ADP + dCDP | cytosol | 2.7.4.13, 2.7.4.14, 2.7.4.25 | PPECC33_RS05005 | -
Nucleoside-Diphosphate Kinase (ATP:dCDP) | ATP + dCDP ⇌ ADP + dCTP | cytosol | 2.7.4.6 | PPECC33_RS13570 | -
dCTP deaminase | dCTP + H2O + H+ → dUTP + Ammonium | cytosol | 3.5.4.13 | PPECC33_RS11120 | -
adenylate kinase (dUTP) | AMP + dUTP ⇌ ADP + dUDP | cytosol | - | 1001989.3.422_17.peg | -
Nucleoside-Diphosphate Kinase (ATP:dUDP) | ATP + dUDP ⇌ ADP + dUTP | cytosol | 2.7.4.6 | PPECC33_RS13570 | -
UTPcytidine 5-phosphotransferase | Cytidine + UTP → CMP + H+ + UDP | cytosol | 2.7.1.48 | PPECC33_RS11125 | -
Nucleoside-Diphosphate Kinase (ATP:UDP) | ATP + UDP ⇌ ADP + UTP | cytosol | 2.7.4.6 | 1001989.3.2414_16.peg | -
ribonucleoside-triphosphate reductase (UTP) | Reduced thioredoxin + UTP → dUTP + H2O + Oxidized thioredoxin | cytosol | 1.17.4.2 | PPECC33_RS23435 | -
Uridine triphosphate:AMP phosphotransferase | AMP + UTP ⇌ ADP + UDP | cytosol | 2.7.4.10 | 1001989.3.422_17.peg | -
Ribonucleoside-Diphosphate Reductase (CDP) | CDP + Reduced thioredoxin → dCDP + H2O + Oxidized thioredoxin | cytosol | 1.17.4.1 | PPECC33_RS12005 or (PPECC33_RS14440 and PPECC33_RS14435 and PPECC33_RS14430) or PPECC33_RS12000 | -
Deoxyguanylate Kinase (dGMP:ATP) | ATP + dGMP ⇌ ADP + dGDP | cytosol | 2.7.4.12, 2.7.4.13, 2.7.4.8 | PPECC33_RS19925 or PPECC33_RS22605 | -
adenylate kinase (dGTP) | AMP + dGTP ⇌ ADP + dGDP | cytosol | - | 1001989.3.422_17.peg | -
Nucleoside-Diphosphate Kinase (ATP:dGDP) | ATP + dGDP ⇌ ADP + dGTP | cytosol | 2.7.4.6 | PPECC33_RS13570 | -
Deoxyuridine Kinase (ATP:Deoxyuridine) | ATP + Deoxyuridine → ADP + dUMP + H+ | cytosol | 2.7.1.145, 2.7.1.21 | PPECC33_RS06595 | -
Thymidylate Synthase | dUMP + 5,10-Methylenetetrahydrofolate → 7,8-Dihydrofolate + dTMP | cytosol | 2.1.1.45 | 1001989.3.2679_20.peg or 1001989.3.4533_20.peg | -
DTMP Kinase | ATP + dTMP → ADP + dTDP | cytosol | 2.7.4.12, 2.7.4.13, 2.7.4.9 | PPECC33_RS05925 | -
adenylate kinase (dTTP) | AMP + dTTP ⇌ ADP + dTDP | cytosol | - | 1001989.3.422_17.peg | -
Nucleoside-Diphosphate Kinase (ATP:dTDP) | ATP + dTDP ⇌ ADP + dTTP | cytosol | 2.7.4.6 | PPECC33_RS13570 | -
Deoxyuridine Phosphorylase | Deoxyuridine + phosphate ⇌ 2-Deoxy-D-ribose 1-phosphate + uracil | cytosol | 2.4.2.1, 2.4.2.2, 2.4.2.3, 2.4.2.4 | PPECC33_RS24370 | -
guanosine-5-triphosphate,3-diphosphate diphosphatase | Guanosine 3-diphosphate 5-triphosphate + H2O → H+ + phosphate + Guanosine 3,5-bis(diphosphate) | cytosol | 3.6.1.40 | PPECC33_RS20695 | -
guanosine-3,5-bis(diphosphate) 3-diphosphatase | H2O + Guanosine 3,5-bis(diphosphate) → GDP + Diphosphate | cytosol | 3.1.7.2 | PPECC33_RS19935 or PPECC33_RS14970 | -
Inosine hydrolase | H2O + Inosine → Hypoxanthine + D-ribose | cytosol | 3.2.2.8 | PPECC33_RS00155 or PPECC33_RS11655 | -
Nucleoside-Diphosphate Kinase (ATP:GDP) | ATP + GDP ⇌ ADP + GTP | cytosol | 2.7.4.6 | PPECC33_RS13570 | -
5-Nucleotidase (dAMP) | dAMP(2-) + H2O → 2-deoxyadenosine + phosphate | cytosol | 3.1.3.5, 3.1.3.89 | PPECC33_RS02670 | -
Deoxyadenosine Deaminase | 2-deoxyadenosine + H2O + H+ → Deoxyinosine + Ammonium | cytosol | 3.5.4.4 | PPECC33_RS08770 | -
5-Nucleotidase (AMP) | AMP + H2O → Adenosine + phosphate | cytosol | 3.1.3.5 | PPECC33_RS02670 | -
5-Nucleotidase (dGMP) | dGMP + H2O → Deoxyguanosine + phosphate | cytosol | 3.1.3.5, 3.1.3.89 | PPECC33_RS02670 | -
Ribonucleoside-Diphosphate Reductase (ADP) | ADP + Reduced thioredoxin → dADP + H2O + Oxidized thioredoxin | cytosol | 1.17.4.1 | PPECC33_RS12005 or (PPECC33_RS14440 and PPECC33_RS14430 and PPECC33_RS14435) or PPECC33_RS12000 | -
adenylate kinase (dATP) | AMP + dATP ⇌ ADP + dADP | cytosol | - | 1001989.3.422_17.peg | -
guanylate kinase (GMPdATP) | dATP + GMP ⇌ dADP + GDP | cytosol | 2.7.4.8 | PPECC33_RS22605 or PPECC33_RS19925 | -
Nucleoside-Diphosphate Kinase (ATP:dADP) | ATP + dADP ⇌ ADP + dATP | cytosol | 2.7.4.6 | PPECC33_RS13570 | -
ATP:AMP Phosphotransferase Ec:2.7.4.11 | ATP + dAMP(2-) ⇌ ADP + dADP | cytosol | 2.7.4.11 | PPECC33_RS02640 | -
Ribonucleoside-Diphosphate Reductase (GDP) | GDP + Reduced thioredoxin → dGDP + H2O + Oxidized thioredoxin | cytosol | 1.17.4.1 | PPECC33_RS12005 or (PPECC33_RS14440 and PPECC33_RS14430 and PPECC33_RS14435) or PPECC33_RS12000 | -
Ribonucleoside-Diphosphate Reductase (UDP) | Reduced thioredoxin + UDP → dUDP + H2O + Oxidized thioredoxin | cytosol | 1.17.4.1 | PPECC33_RS12005 or (PPECC33_RS14440 and PPECC33_RS14430 and PPECC33_RS14435) or PPECC33_RS12000 | -
ribonucleoside-triphosphate reductase (ATP) | ATP + Reduced thioredoxin → dATP + H2O + Oxidized thioredoxin | cytosol | 1.17.4.2 | PPECC33_RS23435 | -
ribonucleoside-triphosphate reductase (GTP) | GTP + Reduced thioredoxin → dGTP + H2O + Oxidized thioredoxin | cytosol | 1.17.4.2 | PPECC33_RS23435 | -
Sulfate Adenylyltransferase | ATP + H+ + sulfate → 5-adenylyl sulfate(2-) + Diphosphate | cytosol | 2.7.7.4 | 1001989.3.2612_9.peg or 1001989.3.2613_10.peg | -
Adenylyl-Sulfate Kinase | 5-adenylyl sulfate(2-) + ATP → ADP + H+ + Phosphoadenosine phosphosulfate | cytosol | 2.7.1.25 | 1001989.3.2611.peg | -
Thymidine Kinase (ATP:Thymidine) | ATP + Thymidine → ADP + dTMP + H+ | cytosol | 2.7.1.145, 2.7.1.21 | PPECC33_RS06595 | -
UMP Kinase | ATP + UMP ⇌ ADP + UDP | cytosol | 2.7.4.14, 2.7.4.22, 2.7.4.4 | - | -
Adenylosuccinate Synthase | L-aspartate + GTP + IMP → N6-(1,2-Dicarboxyethyl)-AMP + GDP + 2 H+ + phosphate | cytosol | 6.3.4.4 | 1001989.3.4165.peg | -
ITPcytidine 5-phosphotransferase | Cytidine + ITP(3-) → CMP + H+ + IDP(3-) | cytosol | 2.7.4.14 | PPECC33_RS05005 | -
Nucleoside-Diphosphate Kinase (ATP:IDP) | ATP + IDP(3-) ⇌ ADP + ITP(3-) | cytosol | 2.7.4.6 | PPECC33_RS13570 | -
Guanylate Kinase (GMP:ATP) | ATP + GMP ⇌ ADP + GDP | cytosol | 2.7.4.8 | PPECC33_RS22605 or PPECC33_RS19925 | -
GMP Reductase | GMP + 2 H+ + NADPH → IMP + NADP+ + Ammonium | cytosol | 1.7.1.7 | 1001989.3.94.peg | -
IMP Dehydrogenase | H2O + IMP + NAD+ → H+ + NADH + Xanthosine 5-phosphate | cytosol | 1.1.1.205 | 1001989.3.2402_19.peg | -
GMP Synthase | ATP + L-glutamine + H2O + Xanthosine 5-phosphate → AMP + L-glutamate + GMP + 2 H+ + Diphosphate | cytosol | 6.3.5.2 | 1001989.3.2403_17.peg | -
5-Nucleotidase (GMP) | GMP + H2O → Guanosine + phosphate | cytosol | 3.1.3.5 | PPECC33_RS02670 | -
Guanosine ribohydrolase | Guanosine + H2O → Guanine + D-ribose | cytosol | 3.2.2.1 | PPECC33_RS11655 or PPECC33_RS00155 | -
guanosine kinase | ATP + Guanosine → ADP + GMP + H+ | cytosol | 2.7.1.73 | PPECC33_RS02655 | -
5-Nucleotidase (XMP) | H2O + Xanthosine 5-phosphate → phosphate + xanthosine | cytosol | 3.1.3.5 | PPECC33_RS02670 | -
Xanthosine hydrolase | H2O + xanthosine → D-ribose + Xanthine | cytosol | 3.2.2.8 | PPECC33_RS11655 or PPECC33_RS00155 | -

Subsystem: Nucleotide interconversion